# Degradation of aromatic compounds - Corynebacterium phocae
KEGG pathway cpho01220
Organism: Corynebacterium phocae (Prokaryotes > Bacteria > Actinomycetota > Corynebacterium)
The steps and any description are KEGG's general ones. This genome's genes are matched to them by orthology.
Class: Pathway map

[Homoprotocatechuate degradation, homoprotocatechuate => 2-oxohept-3-enedioate (module M00533, partly present)]
1. 3,4-Dihydroxyphenylacetate => 2-Hydroxy-5-carboxymethylmuconate semialdehyde. Reaction R03303. No gene is listed for this step.
2. 2-Hydroxy-5-carboxymethylmuconate semialdehyde => 5-Carboxymethyl-2-hydroxymuconate. 2-Hydroxy-5-carboxymethylmuconate semialdehyde + NAD+ + H2O <=> 5-Carboxymethyl-2-hydroxymuconate + NADH + H+ (R04418, EC 1.2.1.60). Catalysed by 5-carboxymethyl-2-hydroxymuconic-semialdehyde dehydrogenase: CPHO_12170.
3. 5-Carboxymethyl-2-hydroxymuconate => 5-Carboxy-2-oxohept-3-enedioate. Reaction R04379. No gene is listed for this step.
4. 5-Carboxy-2-oxohept-3-enedioate => 2-Hydroxyhepta-2,4-dienedioate. 5-Carboxy-2-oxohept-3-enedioate <=> 2-Hydroxyhepta-2,4-dienedioate + CO2 (R04380, EC 4.1.1.68). Catalysed by 5-oxopent-3-ene-1,2,5-tricarboxylate decarboxylase / 2-hydroxyhepta-2,4-diene-1,7-dioate isomerase: CPHO_12180.
5. 2-Hydroxyhepta-2,4-dienedioate => 2-Oxohept-3-enedioate. 2-Oxohept-3-enedioate <=> 2-Hydroxyhepta-2,4-dienedioate (R04134, EC 5.3.3.-). Catalysed by 5-oxopent-3-ene-1,2,5-tricarboxylate decarboxylase / 2-hydroxyhepta-2,4-diene-1,7-dioate isomerase: CPHO_12180.

[Further reactions]
  1-Hydroxymethylnaphthalene => 1-Naphthaldehyde. 1-Hydroxymethylnaphthalene + NAD+ <=> 1-Naphthaldehyde + NADH + H+ (R06917, EC 1.1.1.1). Catalysed by alcohol dehydrogenase, propanol-preferring: CPHO_08205.
  (2-Naphthyl)methanol => 2-Naphthaldehyde. (2-Naphthyl)methanol + NAD+ <=> 2-Naphthaldehyde + NADH + H+ (R06927, EC 1.1.1.1). Catalysed by alcohol dehydrogenase, propanol-preferring: CPHO_08205.
